Pantoea.dispersa_15_model (LanCong07/maize): Amino Acid Metabolism
Organism: Pantoea dispersa
3 reactions.
The model file names no subsystems; reactions are grouped by the subsystem or pathway that their identifiers have in BiGG, VMH, KEGG or MetaCyc, so a group may be only a fragment of its pathway.

reaction | equation | compartment | EC | gene rule | PMID
AMPEP13: Aminopeptidase | Ala L asp L + H2O <=> L-Alanine + L-Aspartate | cytosol | - | - | -
AMPEP2: Aminopeptidase | Ala-L-Thr-L + H2O <=> L-Alanine + L-Threonine | cytosol | - | - | -
PLPS_1: Pyridoxal-5-phosphate synthase | Glyceraldehyde 3-phosphate + L-Glutamine + D-Ribulose 5-phosphate => L-Glutamate + 3 H2O + H+ + Phosphate + Pyridoxal 5'-phosphate | cytosol | - | - | -